Pyruvate Met in an organism that the file does not name
Subsystem of OptFlux repository model iAF692, a genome-scale metabolic model of an organism that the file does not name. It holds 1 reaction.
The model file names no subsystems; reactions are grouped by the subsystem or pathway that their identifiers have in BiGG, VMH, KEGG or MetaCyc, so a group may be only a fragment of its pathway.

- Acetyl phosphate + H2O → Acetate + H+ + Phosphate in the cytosol. acylphosphatase 2 (EC 3.6.1.7), no gene assigned.